One subsystem of AGORA 1.03 Bifidobacterium longum NCC2705, a genome-scale metabolic model of Bifidobacterium longum NCC2705: 9 reactions and 5 genes.

1. Cytosine Deaminase, EC 3.5.4.1
   cytosine + Water + proton → Ammonium + uracil  (cytosol)
   Genes: 206672.9.peg.11

2. DUTP Diphosphatase, EC 3.6.1.-, 3.6.1.23, 3.6.1.9
   dUTP + Water → dUMP + proton + Diphosphate  (cytosol)
   Genes: 206672.9.peg.296

3. 5-Nucleotidase (dUMP), EC 3.1.3.5, 3.1.3.89
   dUMP + Water → Deoxyuridine + hydrogenphosphate  (cytosol)
   Genes: 206672.9.peg.16 or 206672.9.peg.27

4. 5-Methylcytosine aminohydrolase
   5-Methylcytosine + Water + proton → Ammonium + Thymine  (cytosol)
   Genes: 206672.9.peg.11

5. 5-Nucleotidase (dCMP), EC 3.1.3.5, 3.1.3.89
   dCMP + Water → Deoxycytidine + hydrogenphosphate  (cytosol)
   Genes: 206672.9.peg.16 or 206672.9.peg.27

6. 5-Nucleotidase (CMP), EC 3.1.3.5, 3.1.3.91
   CMP + Water → Cytidine + hydrogenphosphate  (cytosol)
   Genes: 206672.9.peg.16 or 206672.9.peg.27

7. 5-Nucleotidase (dTMP), EC 3.1.3.35, 3.1.3.5, 3.1.3.89
   dTMP + Water → hydrogenphosphate + Thymidine  (cytosol)
   Genes: 206672.9.peg.16 or 206672.9.peg.27

8. P1,P4-Bis(5-nucleosyl)-tetraphosphate nucleotidohydrolase
   Water + P1,P4-Bis(5-uridyl) tetraphosphate; UppppU ⇌ 2 proton + UMP + UTP  (cytosol)
   Genes: 206672.9.peg.557

9. 5-Nucleotidase (UMP), EC 3.1.3.5
   Water + UMP → hydrogenphosphate + Uridine  (cytosol)
   Genes: 206672.9.peg.16 or 206672.9.peg.27

Subsystem: Pyrimidine catabolism